Glycine cleavage system in an organism or community that the file does not name
Subsystem of Flavobacterium johnsonia johnsoniae UW101 SEED model (ModelSEED/ProjectNotebooks), a genome-scale metabolic model of an organism or community that the file does not name. It holds 3 reactions and 7 genes.

reaction | equation | compartment | EC | gene rule | PMID
rxn06600: S-aminomethyldihydrolipoylprotein:(6S)-tetrahydrofolate | Tetrahydrofolate + S-Aminomethyldihydrolipoylprotein => NH3 + 5-10-Methylenetetrahydrofolate + Dihydrolipolprotein | cytosol | 2.1.2.10 | (peg.1648) or (peg.2551) or (peg.4415 and peg.4416 and peg.4417) | -
rxn06493: dihydrolipoylprotein:NAD+ oxidoreductase | NAD + Dihydrolipolprotein <=> NADH + H+ + Lipoylprotein | cytosol | 1.8.1.4 | (peg.1648) or (peg.1648 and peg.443) or (peg.4415 and peg.4417) or (peg.4415 and peg.4417 and peg.443) or (peg.4637) | -
rxn06377: glycine:lipoylprotein oxidoreductase (decarboxylating and | Glycine + H+ + Lipoylprotein => CO2 + S-Aminomethyldihydrolipoylprotein | cytosol | 1.4.4.2 | peg.443 | -